One subsystem of 1415775.6 (emmamglass/PATHGENN), a genome-scale metabolic model of Clostridium baratii str. Sullivan: 4 reactions and 8 genes.
The model file names no subsystems; reactions are grouped by the subsystem or pathway that their identifiers have in BiGG, VMH, KEGG or MetaCyc, so a group may be only a fragment of its pathway.
Gene identifiers with a prefix, such as nit:NAL212_2064, appear to be sequence matches in KEGG and can belong to other species.

- R-S-Cysteinylglycine + H2O <=> R-S-Alanine + Glycine in the cytosol. Cytosol Aminopeptidase (EC 3.4.11.1, 3.4.11.2, 3.4.11.23), encoded by nit:NAL212_2064 or cbv:U729_1240 or roc:HF520_11365 or cbv:U729_2904 or cbv:U729_1701.
- Cys-Gly + H2O <=> Glycine + L-Cysteine in the cytosol. L-cysteinylglycine dipeptidase (EC 3.4.11.1, 3.4.11.2, 3.4.11.23), encoded by nit:NAL212_2064 or cbv:U729_1240 or roc:HF520_11365 or cbv:U729_2904 or cbv:U729_1701.
- ATP + L-Glutamate + L-Cysteine => gamma-Glutamylcysteine + ADP + Phosphate + H+ in the cytosol. Gamma-Glutamylcysteine Synthetase (EC 6.3.2.2), encoded by too:C7K38_05850 or cbv:U729_2478.
- NADP + Isocitrate => NADPH + CO2 + 2-Oxoglutarate in the cytosol. Isocitrate Dehydrogenase (Nadp+) (EC 1.1.1.42), encoded by cbv:U729_1987.

Subsystem: Glutathione metabolism